A KEGG organism pathway
Organism: Pyrenophora teres (Eukaryotes > Fungi > Ascomycetes > Dothideomycetes) (part 7 of 10)
Genes are placed on KEGG's reference pathway by orthology. The organism may not use every step.

## Further reactions
Pyruvate <=> L-Cysteine. L-Cysteine + H2O <=> Hydrogen sulfide + Pyruvate + Ammonia (R00782, EC 4.4.1.1, 4.4.1.13). Catalysed by cystathionine gamma-lyase: PTT_17380; cysteine-S-conjugate beta-lyase: PTT_18414.
L-Cystine <=> Thiocysteine. L-Cystine + H2O <=> Pyruvate + Ammonia + Thiocysteine (R02408, EC 4.4.1.1, 4.4.1.13). Catalysed by cystathionine gamma-lyase: PTT_17380; cysteine-S-conjugate beta-lyase: PTT_18414.
L-Cysteate <=> 3-Sulfopyruvate. L-Cysteate + 2-Oxoglutarate <=> 3-Sulfopyruvate + L-Glutamate (R02433, EC 2.6.1.1). Catalysed by aspartate aminotransferase, cytoplasmic: PTT_08812; aspartate aminotransferase, mitochondrial: PTT_15769.
Pyruvate <=> Mercaptopyruvate. Mercaptopyruvate + Thioredoxin <=> Hydrogen sulfide + Pyruvate + Thioredoxin disulfide (R03105, EC 2.8.1.2). Catalysed by thiosulfate/3-mercaptopyruvate sulfurtransferase: PTT_11720.
3-Sulfinylpyruvate <=> 3-Sulfino-L-alanine. 3-Sulfino-L-alanine + 2-Oxoglutarate <=> 3-Sulfinylpyruvate + L-Glutamate (R02619, EC 2.6.1.1). Catalysed by aspartate aminotransferase, cytoplasmic: PTT_08812; aspartate aminotransferase, mitochondrial: PTT_15769.
3-Sulfino-L-alanine <=> L-Cysteine. L-Cysteine + Oxygen <=> 3-Sulfino-L-alanine (R00893, EC 1.13.11.20). Catalysed by cysteine dioxygenase: PTT_13022.
L-Cysteine + [Enzyme]-cysteine <=> [Enzyme]-S-sulfanylcysteine. [Enzyme]-cysteine + L-Cysteine <=> [Enzyme]-S-sulfanylcysteine + L-Alanine (R07460, EC 2.8.1.7). Catalysed by cysteine desulfurase: PTT_13663.
3-Sulfino-L-alanine <=> Hypotaurine. 3-Sulfino-L-alanine <=> Hypotaurine + CO2 (R02466, EC 4.1.1.15). Catalysed by glutamate decarboxylase: PTT_08052, PTT_09720, PTT_10362.
Taurine <=> L-Cysteate. L-Cysteate <=> Taurine + CO2 (R01682, EC 4.1.1.15). Catalysed by glutamate decarboxylase: PTT_08052, PTT_09720, PTT_10362.
Hypotaurine <=> Taurine. Hypotaurine + NADPH + H+ + Oxygen <=> Taurine + NADP+ + H2O (R12959, EC 1.8.1.-). Catalysed by dimethylaniline monooxygenase (N-oxide forming) / hypotaurine monooxygenase: PTT_15510.
Pyruvate <=> (R)-Lactate. Pyruvate + (R)-2-Hydroxyglutarate <=> (R)-Lactate + 2-Oxoglutarate (R11593, EC 1.1.99.40). Catalysed by (R)-2-hydroxyglutarate---pyruvate transhydrogenase: PTT_18111.
Mercaptopyruvate <=> L-Cysteine. L-Cysteine + 2-Oxoglutarate <=> Mercaptopyruvate + Glutamate (R00896, EC 2.6.1.1). Catalysed by aspartate aminotransferase, cytoplasmic: PTT_08812; aspartate aminotransferase, mitochondrial: PTT_15769.
Phosphoenolpyruvate <=> Pyruvate. Nucleoside triphosphate + Pyruvate <=> NDP + Phosphoenolpyruvate (R02320, EC 2.7.1.40). Catalysed by pyruvate kinase: PTT_11683.
Oxaloacetate <=> L-Aspartate. L-Aspartate + H2O + Oxygen <=> Oxaloacetate + Ammonia + Hydrogen peroxide (R00357, EC 1.4.3.2). Catalysed by L-amino-acid oxidase: PTT_10997.
Glyoxylate <=> Glycolate. Glycolate + NAD+ <=> Glyoxylate + NADH + H+ (R00717, EC 1.1.1.26). Catalysed by glyoxylate reductase: PTT_18300.
2-Oxoglutarate <=> Succinyl-CoA. 2-Oxoglutarate + CoA + NAD+ <=> Succinyl-CoA + CO2 + NADH + H+ (R08549, EC 1.2.1.105). Catalysed by 2-oxoglutarate dehydrogenase E1 component: PTT_07092; dihydrolipoyl dehydrogenase: PTT_17931; 2-oxoglutarate dehydrogenase E2 component (dihydrolipoamide succinyltransferase): PTT_17481.
trans,trans-Farnesyl diphosphate <=> Squalene. 2 trans,trans-Farnesyl diphosphate + NADPH + H+ <=> Squalene + 2 Diphosphate + NADP+ (R06223, EC 2.5.1.21). Catalysed by farnesyl-diphosphate farnesyltransferase: PTT_14326.
Lanosterol <=> 4,4-Dimethyl-5alpha-cholesta-8,14,24-trien-3beta-ol. Lanosterol + 6 Reduced ferredoxin + 6 H+ + 3 Oxygen <=> 4,4-Dimethyl-5alpha-cholesta-8,14,24-trien-3beta-ol + Formate + 6 Oxidized ferredoxin + 4 H2O (R12323, EC 1.14.15.36). Catalysed by sterol 14alpha-demethylase: PTT_12247, PTT_15951.
Zymosterol <=> 5alpha-Cholesta-7,24-dien-3beta-ol (R04804, EC 5.3.3.5). Catalysed by cholestenol Delta-isomerase: PTT_19437.
Desmosterol <=> Cholesterol. Cholesterol + NADP+ <=> Desmosterol + H+ + NADPH (R01457, EC 1.3.1.72). Catalysed by Delta24-sterol reductase: PTT_10208, PTT_16386.
7-Dehydrodesmosterol <=> 7-Dehydrocholesterol. 7-Dehydrodesmosterol + NADPH + H+ <=> 7-Dehydrocholesterol + NADP+ (R07507, EC 1.3.1.72). Catalysed by Delta24-sterol reductase: PTT_10208, PTT_16386.
Succinate semialdehyde <=> 2,4-Dihydroxyhept-2-enedioate. Succinate semialdehyde + Pyruvate <=> 2,4-Dihydroxyhept-2-enedioate (R01647, EC 4.1.2.52). Catalysed by 4-hydroxy-2-oxoheptanedioate aldolase: PTT_07683.
Lathosterol <=> 5alpha-Cholesta-7,24-dien-3beta-ol. Lathosterol + NADP+ <=> 5alpha-Cholesta-7,24-dien-3beta-ol + NADPH + H+ (R05703, EC 1.3.1.72). Catalysed by Delta24-sterol reductase: PTT_10208, PTT_16386.
2-Methylpropanoyl-CoA <=> 2-Methylprop-2-enoyl-CoA. 2-Methylpropanoyl-CoA + Acceptor <=> 2-Methylprop-2-enoyl-CoA + Reduced acceptor (R02661, EC 1.3.8.5, 1.3.8.7). Catalysed by acyl-CoA dehydrogenase: PTT_13756, PTT_15669, PTT_16712; short-chain 2-methylacyl-CoA dehydrogenase: PTT_00758.
2-Methylprop-2-enoyl-CoA <=> (S)-3-Hydroxyisobutyryl-CoA. 2-Methylprop-2-enoyl-CoA + H2O <=> (S)-3-Hydroxyisobutyryl-CoA (R04224, EC 4.2.1.17). Catalysed by enoyl-CoA hydratase: PTT_07039, PTT_08706.
(S)-3-Hydroxyisobutyryl-CoA <=> (S)-3-Hydroxyisobutyrate. (S)-3-Hydroxyisobutyryl-CoA + H2O <=> CoA + (S)-3-Hydroxyisobutyrate (R05064, EC 3.1.2.4). Catalysed by 3-hydroxyisobutyryl-CoA hydrolase: PTT_16835.
(S)-3-Hydroxyisobutyrate <=> (S)-Methylmalonate semialdehyde. (S)-3-Hydroxyisobutyrate + NAD+ <=> (S)-Methylmalonate semialdehyde + NADH + H+ (R05066, EC 1.1.1.31). Catalysed by 3-hydroxyisobutyrate dehydrogenase: PTT_13243; 3-hydroxyisobutyrate/3-hydroxypropionate dehydrogenase: PTT_14929, PTT_17331, PTT_18754.
(S)-Methylmalonate semialdehyde <=> Propanoyl-CoA. (S)-Methylmalonate semialdehyde + CoA + NAD+ <=> Propanoyl-CoA + CO2 + NADH + H+ (R00935, EC 1.2.1.27). Catalysed by malonate-semialdehyde dehydrogenase (acetylating) / methylmalonate-semialdehyde dehydrogenase: PTT_03529.
(S)-Methylmalonate semialdehyde <=> Methylmalonate. (S)-Methylmalonate semialdehyde + NAD+ + H2O <=> Methylmalonate + NADH + H+ (R03869, EC 1.2.1.3). Catalysed by aldehyde dehydrogenase (NAD+): PTT_01935, PTT_07535, PTT_13760, PTT_15834, PTT_19133, PTT_20217.
(S)-Methylmalonate semialdehyde <=> L-3-Aminoisobutanoate. L-3-Aminoisobutanoate + 2-Oxoglutarate <=> (S)-Methylmalonate semialdehyde + L-Glutamate (R04188, EC 2.6.1.22). Catalysed by 4-aminobutyrate aminotransferase / (S)-3-amino-2-methylpropionate transaminase: PTT_06674.
2-Methylpropanoyl-CoA <=> [Dihydrolipoyllysine-residue (2-methylpropanoyl)transferase] S-(2-methylpropanoyl)dihydrolipoyllysine. 2-Methylpropanoyl-CoA + Enzyme N6-(dihydrolipoyl)lysine <=> CoA + [Dihydrolipoyllysine-residue (2-methylpropanoyl)transferase] S-(2-methylpropanoyl)dihydrolipoyllysine (R02662, EC 2.3.1.168). Catalysed by 2-oxoisovalerate dehydrogenase E2 component (dihydrolipoyl transacylase): PTT_09348.
(9Z,12Z,15Z)-Octadecatrienoic acid <=> Phosphatidylcholine. Phosphatidylcholine + H2O <=> 1-Acyl-sn-glycero-3-phosphocholine + (9Z,12Z,15Z)-Octadecatrienoic acid (R07859, EC 3.1.1.4). Catalysed by TAG lipase / steryl ester hydrolase / phospholipase A2 / LPA acyltransferase: PTT_20213; cytosolic phospholipase A2: PTT_15862.
Phosphatidylcholine <=> Phosphatidate. Phosphatidylcholine + H2O <=> Phosphatidate + Choline (R01310, EC 3.1.4.4). Catalysed by phospholipase D1/2: PTT_07153, PTT_11761, PTT_13137.
Phenylpyruvate <=> 2-Hydroxyphenylacetate. Phenylpyruvate + Oxygen <=> 2-Hydroxyphenylacetate + CO2 (R01372, EC 1.13.11.27). Catalysed by 4-hydroxyphenylpyruvate dioxygenase: PTT_11501.
L-Phenylalanine <=> Phenylpyruvate. L-Phenylalanine + H2O + Oxygen <=> Phenylpyruvate + Ammonia + Hydrogen peroxide (R00689, EC 1.4.3.2). Catalysed by L-amino-acid oxidase: PTT_10997.
2-Phenylacetamide <=> Phenylacetic acid. 2-Phenylacetamide + H2O <=> Phenylacetic acid + Ammonia (R02540, EC 3.5.1.4). Catalysed by amidase: PTT_01530, PTT_06758, PTT_06986, PTT_07494, PTT_10462, PTT_11326, PTT_12691, PTT_18352, PTT_19436, PTT_19753, PTT_19760, PTT_20250.
3-Fumarylpyruvate <=> Fumarate + Pyruvate. 3-Fumarylpyruvate + H2O <=> Fumarate + Pyruvate (R01085, EC 3.7.1.5). Catalysed by acylpyruvate hydrolase: PTT_19727.
Phenylacetic acid <=> 2-Hydroxyphenylacetate. Phenylacetic acid + [Reduced NADPH---hemoprotein reductase] + Oxygen <=> 2-Hydroxyphenylacetate + [Oxidized NADPH---hemoprotein reductase] + H2O (R05487, EC 1.14.14.54). Catalysed by phenylacetate 2-hydroxylase: PTT_06566, PTT_19143.
L-Phenylalanine <=> 2-Phenylacetamide. L-Phenylalanine + Oxygen <=> 2-Phenylacetamide + CO2 (R00698, EC 1.11.1.21). Catalysed by catalase-peroxidase: PTT_15087.
L-Phenylalanine <=> Phenethylamine. L-Phenylalanine <=> Phenethylamine + CO2 (R00699, EC 4.1.1.28). Catalysed by aromatic-L-amino-acid/L-tryptophan decarboxylase: PTT_10253.
L-Tyrosine + 3,4-Dihydroxy-L-phenylalanine <=> Dopaquinone. 3,4-Dihydroxy-L-phenylalanine + L-Tyrosine + Oxygen <=> Dopaquinone + 3,4-Dihydroxy-L-phenylalanine + H2O (R02078, EC 1.14.18.1). Catalysed by tyrosinase: PTT_00821, PTT_04675, PTT_06952, PTT_07434, PTT_08919, PTT_13389, PTT_13955, PTT_14992, PTT_17698, PTT_18525, PTT_19801.
Mandelonitrile <=> Prunasin. Prunasin + H2O <=> Mandelonitrile + D-Glucose (R02558, EC 3.2.1.21). Catalysed by beta-glucosidase: PTT_12319; beta-glucosidase: PTT_06589, PTT_08572, PTT_09195, PTT_13037, PTT_14607, PTT_15244, PTT_15710, PTT_17365, PTT_19903.
Prunasin <=> Amygdalin. Prunasin + D-Glucose <=> Amygdalin + H2O (R02985, EC 3.2.1.21). Catalysed by beta-glucosidase: PTT_12319; beta-glucosidase: PTT_06589, PTT_08572, PTT_09195, PTT_13037, PTT_14607, PTT_15244, PTT_15710, PTT_17365, PTT_19903.
Caffeate <=> Caffeoyl-CoA. ATP + Caffeate + CoA <=> AMP + Diphosphate + Caffeoyl-CoA (R01943, EC 6.2.1.12). Catalysed by 4-coumarate--CoA ligase: PTT_05286, PTT_07638, PTT_13763, PTT_14565, PTT_20060.
Quercetin <=> Isoquercitrin. Isoquercitrin + H2O <=> Quercetin + beta-D-Glucose (R13065, EC 3.2.1.21). Catalysed by beta-glucosidase: PTT_06589, PTT_08572, PTT_09195, PTT_13037, PTT_14607, PTT_15244, PTT_15710, PTT_17365, PTT_19903.
Ferulate <=> Feruloyl-CoA. ATP + Ferulate + CoA <=> AMP + Diphosphate + Feruloyl-CoA (R02194, EC 6.2.1.12). Catalysed by 4-coumarate--CoA ligase: PTT_05286, PTT_07638, PTT_13763, PTT_14565, PTT_20060.
Sinapate <=> Sinapoyl-CoA. ATP + Sinapate + CoA <=> AMP + Diphosphate + Sinapoyl-CoA (R02221, EC 6.2.1.12). Catalysed by 4-coumarate--CoA ligase: PTT_05286, PTT_07638, PTT_13763, PTT_14565, PTT_20060.
5-Hydroxyferulic acid <=> 5-Hydroxyferuloyl-CoA. 5-Hydroxyferulic acid + CoA + ATP <=> 5-Hydroxyferuloyl-CoA + AMP + Diphosphate (R06583, EC 6.2.1.12). Catalysed by 4-coumarate--CoA ligase: PTT_05286, PTT_07638, PTT_13763, PTT_14565, PTT_20060.
4-Coumaryl alcohol <=> p-Hydroxyphenyl lignin (R04007, EC 1.11.1.21). Catalysed by catalase-peroxidase: PTT_15087.
Coniferyl alcohol <=> Guaiacyl lignin (R02596, EC 1.11.1.21). Catalysed by catalase-peroxidase: PTT_15087.
Sinapyl alcohol <=> Syringyl lignin (R03919, EC 1.11.1.21). Catalysed by catalase-peroxidase: PTT_15087.
cis-Aconitate <=> Itaconate. cis-Aconitate <=> Itaconate + CO2 (R02243, EC 4.1.1.6). Catalysed by aconitate decarboxylase: PTT_12667.
D-Ribulose 5-phosphate <=> D-Ribulose. ATP + D-Ribulose <=> ADP + D-Ribulose 5-phosphate (R01526, EC 2.7.1.47). Catalysed by D-ribulokinase: PTT_16584.
GMP <=> GDP. GDP + H2O <=> GMP + Orthophosphate (R00328, EC 3.6.1.5). Catalysed by Golgi apyrase: PTT_04005.
GDP <=> GTP. GTP + H2O <=> GDP + Orthophosphate (R00335, EC 3.6.1.5). Catalysed by Golgi apyrase: PTT_04005.
Guanosine 3'-diphosphate 5'-triphosphate <=> Guanosine 3',5'-bis(diphosphate). Guanosine 3'-diphosphate 5'-triphosphate + H2O <=> Guanosine 3',5'-bis(diphosphate) + Orthophosphate (R03409, EC 3.6.1.11). Catalysed by exopolyphosphatase: PTT_06914, PTT_15447.
GDP <=> GTP. GTP + Pyruvate <=> GDP + Phosphoenolpyruvate (R00430, EC 2.7.1.40). Catalysed by pyruvate kinase: PTT_11683.
GTP <=> 3',5'-Cyclic GMP. GTP <=> 3',5'-Cyclic GMP + Diphosphate (R00434, EC 4.6.1.1). Catalysed by adenylate cyclase: PTT_15332.
Xanthosine 5'-phosphate <=> Xanthosine. Xanthosine 5'-phosphate + H2O <=> Xanthosine + Orthophosphate (R02719, EC 3.1.3.5). Catalysed by 5'/3'-nucleotidase: PTT_06828.
Xanthosine <=> Xanthine. Xanthosine + Orthophosphate <=> Xanthine + alpha-D-Ribose 1-phosphate (R02297, EC 2.4.2.1). Catalysed by purine-nucleoside phosphorylase: PTT_04392.
1,7-Dimethylxanthine <=> 1,7-Dimethyluric acid. 1,7-Dimethylxanthine + Oxygen + H2O <=> 1,7-Dimethyluric acid + Hydrogen peroxide (R07977, EC 1.17.3.2). Catalysed by xanthine dehydrogenase/oxidase: PTT_04424, PTT_07497.
dGTP <=> dGMP. dGTP + H2O <=> dGMP + Diphosphate (R01855, EC 3.6.1.-). Catalysed by XTP/dITP diphosphohydrolase: PTT_19474.
Deoxyguanosine <=> dGMP. dGMP + H2O <=> Deoxyguanosine + Orthophosphate (R01968, EC 3.1.3.5, 3.1.3.89). Catalysed by 5'/3'-nucleotidase: PTT_06828; 5'-deoxynucleotidase: PTT_09565.
Deoxyguanosine <=> Guanine. Deoxyguanosine + Orthophosphate <=> Guanine + 2-Deoxy-D-ribose 1-phosphate (R01969, EC 2.4.2.1). Catalysed by purine-nucleoside phosphorylase: PTT_04392.
Dihydrofolate <=> Folate. Dihydrofolate + NAD+ <=> Folate + NADH + H+ (R02235, EC 1.5.1.3). Catalysed by dihydrofolate reductase: PTT_15080.
Folate <=> Tetrahydrofolate. Tetrahydrofolate + 2 NAD+ <=> Folate + 2 NADH + 2 H+ (R00937, EC 1.5.1.3). Catalysed by dihydrofolate reductase: PTT_15080.
Tetrahydrofolate <=> 10-Formyltetrahydrofolate. 10-Formyltetrahydrofolate + H2O <=> Formate + Tetrahydrofolate (R00944, EC 3.5.1.10). Catalysed by formyltetrahydrofolate deformylase: PTT_08452.
5,10-Methylenetetrahydrofolate <=> 5-Methyltetrahydrofolate. 5-Methyltetrahydrofolate + NADP+ <=> 5,10-Methylenetetrahydrofolate + NADPH + H+ (R01224, EC 1.5.1.53). Catalysed by methylenetetrahydrofolate reductase (NADPH): PTT_09481, PTT_18113.
Folinic acid <=> 5,10-Methenyltetrahydrofolate. ATP + Folinic acid + H+ <=> ADP + Orthophosphate + 5,10-Methenyltetrahydrofolate (R02301, EC 6.3.3.2). Catalysed by 5-formyltetrahydrofolate cyclo-ligase: PTT_10067, PTT_11314.
Tetrahydrofolate <=> 10-Formyltetrahydrofolate. L-Methionyl-tRNA + 10-Formyltetrahydrofolate <=> Tetrahydrofolate + N-Formylmethionyl-tRNA (R03940, EC 2.1.2.9). Catalysed by methionyl-tRNA formyltransferase: PTT_15990.
Tetrahydrofolate <=> 5,10-Methenyltetrahydrofolate. 5'-Phosphoribosylglycinamide + 5,10-Methenyltetrahydrofolate + H2O <=> 5'-Phosphoribosyl-N-formylglycinamide + Tetrahydrofolate (R04326, EC 2.1.2.2). Catalysed by phosphoribosylglycinamide formyltransferase: PTT_11515.
Folate <=> Tetrahydrofolate. Tetrahydrofolate + 2 NADP+ <=> Folate + 2 NADPH + 2 H+ (R00940, EC 1.5.1.3). Catalysed by dihydrofolate reductase: PTT_15080.
Dihydrofolate <=> Folate. Dihydrofolate + NADP+ <=> Folate + NADPH + H+ (R02236, EC 1.5.1.3). Catalysed by dihydrofolate reductase: PTT_15080.
L-Methionine <=> 4-Methylthio-2-oxobutanoic acid. L-Methionine + H2O + Oxygen <=> 4-Methylthio-2-oxobutanoic acid + Ammonia + Hydrogen peroxide (R00648, EC 1.4.3.2). Catalysed by L-amino-acid oxidase: PTT_10997.
Thiosulfate <=> Sulfite. Thiosulfate + Cyanide ion <=> Sulfite + Thiocyanate (R01931, EC 2.8.1.1). Catalysed by thiosulfate/3-mercaptopyruvate sulfurtransferase: PTT_11720.
Sulfate <=> Adenylyl sulfate. ADP + Sulfate <=> Orthophosphate + Adenylyl sulfate (R00530, EC 2.7.7.5). Catalysed by sulfate adenylyltransferase (ADP) / ATP adenylyltransferase: PTT_13719.
Adenylyl sulfate <=> P1,P4-Bis(5'-adenosyl)tetraphosphate. Adenylyl sulfate + ATP <=> Sulfate + P1,P4-Bis(5'-adenosyl)tetraphosphate (R01618, EC 2.7.7.53). Catalysed by sulfate adenylyltransferase (ADP) / ATP adenylyltransferase: PTT_13719.
ADP <=> AMP. ADP + H2O <=> AMP + Orthophosphate (R00122, EC 3.6.1.5). Catalysed by Golgi apyrase: PTT_04005.
AMP <=> Adenosine. ATP + Adenosine <=> ADP + AMP (R00185, EC 2.7.1.20). Catalysed by adenosine kinase: PTT_15783.
Adenosine <=> Adenine. Adenosine + Orthophosphate <=> Adenine + alpha-D-Ribose 1-phosphate (R01561, EC 2.4.2.1). Catalysed by purine-nucleoside phosphorylase: PTT_04392.
AMP <=> Adenine. AMP + Diphosphate <=> Adenine + 5-Phospho-alpha-D-ribose 1-diphosphate (R00190, EC 2.4.2.7). Catalysed by adenine phosphoribosyltransferase: PTT_14057.
P1,P4-Bis(5'-adenosyl)tetraphosphate <=> ADP. ADP + ATP <=> Orthophosphate + P1,P4-Bis(5'-adenosyl)tetraphosphate (R00126, EC 2.7.7.53). Catalysed by sulfate adenylyltransferase (ADP) / ATP adenylyltransferase: PTT_13719.
ATP <=> 3',5'-Cyclic AMP. ATP <=> 3',5'-Cyclic AMP + Diphosphate (R00089, EC 4.6.1.1). Catalysed by adenylate cyclase: PTT_15332.
dATP <=> dADP. dATP + Pyruvate <=> dADP + Phosphoenolpyruvate (R01138, EC 2.7.1.40). Catalysed by pyruvate kinase: PTT_11683.
dADP <=> dAMP. ATP + dAMP <=> ADP + dADP (R01547, EC 2.7.4.3). Catalysed by adenylate kinase: PTT_08690; adenylate kinase: PTT_19473.
dAMP <=> Deoxyadenosine. dAMP + H2O <=> Deoxyadenosine + Orthophosphate (R02088, EC 3.1.3.5, 3.1.3.89). Catalysed by 5'/3'-nucleotidase: PTT_06828; 5'-deoxynucleotidase: PTT_09565.
Deoxyadenosine <=> Deoxyinosine. Deoxyadenosine + H2O <=> Deoxyinosine + Ammonia (R02556, EC 3.5.4.4). Catalysed by adenosine deaminase: PTT_10195; adenosine deaminase CECR1: PTT_07000, PTT_09737.
Deoxyadenosine <=> Adenine. Deoxyadenosine + Orthophosphate <=> Adenine + 2-Deoxy-D-ribose 1-phosphate (R02557, EC 2.4.2.1). Catalysed by purine-nucleoside phosphorylase: PTT_04392.
Sulfite <=> Sulfate. Sulfite + Oxygen + H2O <=> Sulfate + Hydrogen peroxide (R00533, EC 1.8.3.1). Catalysed by sulfite oxidase: PTT_03253, PTT_09644.
Hydrogen sulfide <=> S-Sulfanylglutathione. Hydrogen sulfide + Glutathione + Quinone <=> S-Sulfanylglutathione + Hydroquinone (R11929, EC 1.8.5.8). Catalysed by eukaryotic sulfide quinone oxidoreductase: PTT_02546, PTT_18870.
1-(5'-Phosphoribosyl)-5-amino-4-imidazolecarboxamide <=> 5-Amino-4-imidazolecarboxyamide. 1-(5'-Phosphoribosyl)-5-amino-4-imidazolecarboxamide + Diphosphate <=> 5-Amino-4-imidazolecarboxyamide + 5-Phospho-alpha-D-ribose 1-diphosphate (R04378, EC 2.4.2.7). Catalysed by adenine phosphoribosyltransferase: PTT_14057.
Hypoxanthine <=> Adenine. Adenine + H2O <=> Hypoxanthine + Ammonia (R01244, EC 3.5.4.2). Catalysed by adenine deaminase: PTT_00380.
Hypoxanthine <=> Deoxyinosine. Deoxyinosine + Orthophosphate <=> Hypoxanthine + 2-Deoxy-D-ribose 1-phosphate (R02748, EC 2.4.2.1). Catalysed by purine-nucleoside phosphorylase: PTT_04392.
Dimethylallyl diphosphate <=> tRNA containing 6-isopentenyladenosine. Dimethylallyl diphosphate + tRNA adenine <=> Diphosphate + tRNA containing 6-isopentenyladenosine (R01122, EC 2.5.1.75). Catalysed by tRNA dimethylallyltransferase: PTT_19398.
3-Methyl-2-oxobutanoic acid <=> [Dihydrolipoyllysine-residue (2-methylpropanoyl)transferase] S-(2-methylpropanoyl)dihydrolipoyllysine. 3-Methyl-2-oxobutanoic acid + Enzyme N6-(lipoyl)lysine <=> [Dihydrolipoyllysine-residue (2-methylpropanoyl)transferase] S-(2-methylpropanoyl)dihydrolipoyllysine + CO2 (R01701, EC 1.2.4.4). Catalysed by 2-oxoisovalerate dehydrogenase E1 component subunit alpha: PTT_01849; 2-oxoisovalerate dehydrogenase E1 component subunit beta: PTT_13322.
2-Oxobutanoate <=> 2-(alpha-Hydroxypropyl)thiamine diphosphate. 2-Oxobutanoate + Thiamin diphosphate <=> 2-(alpha-Hydroxypropyl)thiamine diphosphate + CO2 (R10996, EC 1.2.4.4). Catalysed by 2-oxoisovalerate dehydrogenase E1 component subunit alpha: PTT_01849; 2-oxoisovalerate dehydrogenase E1 component subunit beta: PTT_13322.
2-(alpha-Hydroxypropyl)thiamine diphosphate <=> Enzyme N6-(S-propyldihydrolipoyl)lysine. 2-(alpha-Hydroxypropyl)thiamine diphosphate + Enzyme N6-(lipoyl)lysine <=> Enzyme N6-(S-propyldihydrolipoyl)lysine + Thiamin diphosphate (R10997, EC 1.2.4.4). Catalysed by 2-oxoisovalerate dehydrogenase E1 component subunit alpha: PTT_01849; 2-oxoisovalerate dehydrogenase E1 component subunit beta: PTT_13322.
(S)-3-Methyl-2-oxopentanoic acid <=> [Dihydrolipoyllysine-residue (2-methylpropanoyl)transferase] S-(2-methylbutanoyl)dihydrolipoyllysine. (S)-3-Methyl-2-oxopentanoic acid + Enzyme N6-(lipoyl)lysine <=> [Dihydrolipoyllysine-residue (2-methylpropanoyl)transferase] S-(2-methylbutanoyl)dihydrolipoyllysine + CO2 (R04225, EC 1.2.4.4). Catalysed by 2-oxoisovalerate dehydrogenase E1 component subunit alpha: PTT_01849; 2-oxoisovalerate dehydrogenase E1 component subunit beta: PTT_13322.
(S)-2-Methylbutanoyl-CoA <=> [Dihydrolipoyllysine-residue (2-methylpropanoyl)transferase] S-(2-methylbutanoyl)dihydrolipoyllysine. (S)-2-Methylbutanoyl-CoA + Enzyme N6-(dihydrolipoyl)lysine <=> CoA + [Dihydrolipoyllysine-residue (2-methylpropanoyl)transferase] S-(2-methylbutanoyl)dihydrolipoyllysine (R03174, EC 2.3.1.168). Catalysed by 2-oxoisovalerate dehydrogenase E2 component (dihydrolipoyl transacylase): PTT_09348.
D-Fructose <=> D-Fructose 6-phosphate. ATP + D-Fructose <=> ADP + D-Fructose 6-phosphate (R00760, EC 2.7.1.1). Catalysed by hexokinase: PTT_00408, PTT_04454, PTT_09776, PTT_18777.
D-Fructose <=> D-Fructose 1-phosphate. ATP + D-Fructose <=> ADP + D-Fructose 1-phosphate (R00866, EC 2.7.1.3). Catalysed by ketohexokinase: PTT_11946.
D-Fructose 1-phosphate <=> Glycerone phosphate. D-Fructose 1-phosphate <=> Glycerone phosphate + D-Glyceraldehyde (R02568, EC 4.1.2.13). Catalysed by fructose-bisphosphate aldolase, class II: PTT_07562, PTT_12279, PTT_13327.
alpha-D-Glucose <=> beta-D-Glucose (R01602, EC 5.1.3.3). Catalysed by aldose 1-epimerase: PTT_08771, PTT_16340, PTT_18604.
beta-D-Glucose <=> beta-D-Glucose 6-phosphate. ATP + beta-D-Glucose <=> ADP + beta-D-Glucose 6-phosphate (R01600, EC 2.7.1.1). Catalysed by hexokinase: PTT_00408, PTT_04454, PTT_09776, PTT_18777.
alpha-D-Glucose <=> Dextrin. Dextrin + H2O <=> D-Glucose + Dextrin (R01791, EC 3.2.1.10, 3.2.1.3). Catalysed by glucoamylase: PTT_17668; oligo-1,6-glucosidase: PTT_00982, PTT_05146, PTT_12239.
CTP <=> CMP. CTP + H2O <=> CMP + Diphosphate (R00515, EC 3.6.1.-). Catalysed by nucleoside triphosphate pyrophosphatase: PTT_07442.
CMP <=> Cytidine. CMP + H2O <=> Cytidine + Orthophosphate (R00511, EC 3.1.3.5). Catalysed by 5'/3'-nucleotidase: PTT_06828.
Cytidine <=> Uridine. Cytidine + H2O <=> Uridine + Ammonia (R01878, EC 3.5.4.5). Catalysed by cytidine deaminase: PTT_17317.
Uridine <=> Uracil. Uridine + H2O <=> Uracil + D-Ribose (R01080, EC 3.2.2.3). Catalysed by uridine nucleosidase: PTT_14737.
Malonate <=> Malonyl-CoA. ATP + Malonate + CoA <=> AMP + Diphosphate + Malonyl-CoA (R12300, EC 6.2.1.76, 6.2.1.-). Catalysed by malonyl-CoA/methylmalonyl-CoA synthetase: PTT_18085.
Uracil <=> Pseudouridine 5'-phosphate. Uracil + D-Ribose 5-phosphate <=> Pseudouridine 5'-phosphate + H2O (R01055, EC 4.2.1.70). Catalysed by pseudouridylate synthase / pseudouridine kinase: PTT_08230.
CMP <=> Cytidine. ATP + Cytidine <=> ADP + CMP (R00513, EC 2.7.1.48). Catalysed by uridine kinase: PTT_17747.
CMP <=> Cytidine. UTP + Cytidine <=> UDP + CMP (R00516). Catalysed by uridine kinase: PTT_17747.
CMP <=> Cytidine. GTP + Cytidine <=> GDP + CMP (R00517, EC 2.7.1.48). Catalysed by uridine kinase: PTT_17747.
CMP <=> Cytidine. dATP + Cytidine <=> dADP + CMP (R01548). Catalysed by uridine kinase: PTT_17747.
CMP <=> Cytidine. dGTP + Cytidine <=> dGDP + CMP (R02091). Catalysed by uridine kinase: PTT_17747.
CMP <=> Cytidine. dCTP + Cytidine <=> dCDP + CMP (R02371). Catalysed by uridine kinase: PTT_17747.
CMP <=> Cytidine. dUTP + Cytidine <=> dUDP + CMP (R02372). Catalysed by uridine kinase: PTT_17747.
CTP <=> CDP. CTP + H2O <=> CDP + Orthophosphate (R00569, EC 3.6.1.5). Catalysed by Golgi apyrase: PTT_04005.
CDP <=> CMP. ATP + CMP <=> ADP + CDP (R00512, EC 2.7.4.14). Catalysed by UMP-CMP kinase: PTT_12652, PTT_20079.
CDP <=> CMP. CDP + H2O <=> CMP + Orthophosphate (R00514, EC 3.6.1.5). Catalysed by Golgi apyrase: PTT_04005.
UTP <=> UDP. UTP + H2O <=> UDP + Orthophosphate (R00159, EC 3.6.1.5). Catalysed by Golgi apyrase: PTT_04005.
dUDP <=> dUMP. ATP + dUMP <=> ADP + dUDP (R02098, EC 2.7.4.9). Catalysed by dTMP kinase: PTT_07709.
dUMP <=> dCMP. dCMP + H2O <=> dUMP + Ammonia (R01663, EC 3.5.4.12). Catalysed by dCMP deaminase: PTT_17018.
L-Lysine <=> (3S)-3,6-Diaminohexanoate (R00461, EC 5.4.3.2). Catalysed by lysine 2,3-aminomutase: PTT_01221.
D-Proline <=> 1-Pyrroline-2-carboxylate. D-Proline + Oxygen <=> 1-Pyrroline-2-carboxylate + Hydrogen peroxide (R02894, EC 1.4.3.3). Catalysed by D-amino-acid oxidase: PTT_15550, PTT_17007.
Cadaverine <=> 5-Aminopentanal. Cadaverine + H2O + Oxygen <=> 5-Aminopentanal + Ammonia + Hydrogen peroxide (R06740, EC 1.4.3.21). Catalysed by primary-amine oxidase: PTT_08184, PTT_09107, PTT_10091, PTT_12464.
(S)-2,3,4,5-Tetrahydropyridine-2-carboxylate <=> L-Pipecolate. L-Pipecolate + Oxygen <=> (S)-2,3,4,5-Tetrahydropyridine-2-carboxylate + Hydrogen peroxide (R02204, EC 1.5.3.7). Catalysed by sarcosine oxidase / L-pipecolate oxidase: PTT_06549, PTT_06553, PTT_11453, PTT_19345.
D-Serine <=> Pyruvate. D-Serine <=> Pyruvate + Ammonia (R00221, EC 4.3.1.18). Catalysed by D-serine ammonia-lyase: PTT_09282.
L-Serine <=> Dehydroalanine. L-Serine <=> Dehydroalanine + H2O (R00590, EC 4.3.1.17). Catalysed by L-serine/L-threonine ammonia-lyase: PTT_14554.
L-Serine <=> L-Cysteine. L-Serine + Hydrogen sulfide <=> L-Cysteine + H2O (R00891, EC 4.2.1.22). Catalysed by cystathionine beta-synthase: PTT_02279.
L-Serine <=> 5,10-Methylenetetrahydromethanopterin. L-Serine + 5,6,7,8-Tetrahydromethanopterin <=> 5,10-Methylenetetrahydromethanopterin + Glycine + H2O (R09099, EC 2.1.2.1). Catalysed by glycine hydroxymethyltransferase: PTT_16353, PTT_16479.
UDP-N-acetyl-alpha-D-glucosamine <=> Chitin. UDP-N-acetyl-alpha-D-glucosamine + Chitin <=> UDP + Chitin (R02335, EC 2.4.1.16). Catalysed by chitin synthase: PTT_02290, PTT_04677, PTT_08478, PTT_10339, PTT_10933, PTT_10934, PTT_14983.
Chitin <=> N-Acetyl-D-glucosamine. Chitin + H2O <=> N-Acetyl-D-glucosamine + Chitin (R01206, EC 3.2.1.14, 3.2.1.231). Catalysed by chitinase: PTT_06558, PTT_08430, PTT_09527, PTT_12469, PTT_13723, PTT_17054, PTT_19962; basic endochitinase B: PTT_17444; exo-chitodextrinase (reducing end): PTT_10819.
Chitin <=> Chitobiose. Chitin + H2O <=> Chitobiose + Chitin (R02334, EC 3.2.1.14). Catalysed by chitinase: PTT_06558, PTT_08430, PTT_09527, PTT_12469, PTT_13723, PTT_17054, PTT_19962; basic endochitinase B: PTT_17444.
Chitobiose <=> N-Acetyl-D-glucosamine. Chitobiose + H2O <=> 2 N-Acetyl-D-glucosamine (R00022, EC 3.2.1.52). Catalysed by beta-N-acetylhexosaminidase: PTT_14588; hexosaminidase: PTT_00362, PTT_07246, PTT_10257.
Uroporphyrinogen I <=> Coproporphyrinogen I. Uroporphyrinogen I <=> Coproporphyrinogen I + 4 CO2 (R04972, EC 4.1.1.37). Catalysed by uroporphyrinogen decarboxylase: PTT_09266.
Heme <=> Cytochrome c. Cytochrome c <=> Apocytochrome c + Heme (R02480, EC 4.4.1.17). Catalysed by cytochrome c heme-lyase: PTT_07871, PTT_15059.
Heme <=> Heme O. Heme + H2O + trans,trans-Farnesyl diphosphate <=> Heme O + Diphosphate (R07411, EC 2.5.1.141). Catalysed by heme o synthase: PTT_18889.
Heme O <=> Heme A. Heme O + H2O + 2 Acceptor <=> Heme A + 2 Reduced acceptor (R07412, EC 1.17.99.9). Catalysed by heme a synthase: PTT_16219.
L-Proline <=> Hydroxyproline. L-Proline + 2-Oxoglutarate + Oxygen <=> Hydroxyproline + Succinate + CO2 (R01252, EC 1.14.11.2). Catalysed by prolyl 4-hydroxylase: PTT_06584.
Hydroxyproline <=> L-1-Pyrroline-3-hydroxy-5-carboxylate. Hydroxyproline + NAD+ <=> L-1-Pyrroline-3-hydroxy-5-carboxylate + NADH + H+ (R03291, EC 1.5.1.2). Catalysed by pyrroline-5-carboxylate reductase: PTT_06898.
Hydroxyproline <=> L-1-Pyrroline-3-hydroxy-5-carboxylate. Hydroxyproline + NADP+ <=> L-1-Pyrroline-3-hydroxy-5-carboxylate + NADPH + H+ (R03293, EC 1.5.1.2). Catalysed by pyrroline-5-carboxylate reductase: PTT_06898.
alpha-D-Ribose 1-phosphate <=> D-Ribose 5-phosphate (R01057, EC 5.4.2.2). Catalysed by phosphoglucomutase: PTT_11185, PTT_11268.
UMP <=> UTP. UTP + H2O <=> UMP + Diphosphate (R00662, EC 3.6.1.-). Catalysed by nucleoside triphosphate pyrophosphatase: PTT_07442.
UMP <=> Uridine. UMP + H2O <=> Uridine + Orthophosphate (R00963, EC 3.1.3.5). Catalysed by 5'/3'-nucleotidase: PTT_06828.
UMP <=> Uracil. UMP + Diphosphate <=> Uracil + 5-Phospho-alpha-D-ribose 1-diphosphate (R00966, EC 2.4.2.9). Catalysed by uracil phosphoribosyltransferase: PTT_15162, PTT_16415.
UMP <=> Uridine. UTP + Uridine <=> UDP + UMP (R00967). Catalysed by uridine kinase: PTT_17747.
UMP <=> Uridine. GTP + Uridine <=> GDP + UMP (R00968, EC 2.7.1.48). Catalysed by uridine kinase: PTT_17747.
UMP <=> Uridine. ITP + Uridine <=> IDP + UMP (R00970). Catalysed by uridine kinase: PTT_17747.
UMP <=> Uridine. dGTP + Uridine <=> dGDP + UMP (R01880). Catalysed by uridine kinase: PTT_17747.
UMP <=> Uridine. dTTP + Uridine <=> dTDP + UMP (R02097). Catalysed by uridine kinase: PTT_17747.
UMP <=> Uridine. dCTP + Uridine <=> dCDP + UMP (R02327). Catalysed by uridine kinase: PTT_17747.

The pathway described above: Metabolic pathways - Pyrenophora teres
KEGG pathway pte01100
